One subsystem of GCF_964250005.1 (pascalaldo/bigg_models_data), a genome-scale metabolic model of an organism or community that the file does not name: 9 reactions and 16 genes.
The model file names no subsystems; reactions are grouped by the subsystem or pathway that their identifiers have in BiGG, VMH, KEGG or MetaCyc, so a group may be only a fragment of its pathway.

reaction | equation | compartment | EC | gene rule | PMID
D-serine dehydrogenase | NADP+ + D-Serine ⇌ 2-Aminomalonate semialdehyde + H+ + NADPH | cytosol | - | CLOINNGCF_964250005_10505 | -
L-serine dehydrogenase | NADP+ + L-Serine ⇌ 2-Aminomalonate semialdehyde + H+ + NADPH | cytosol | 1.1.1.276 | CLOINNGCF_964250005_10505 | -
Glycerate kinase | ATP + (R)-Glycerate → D-Glycerate 2-phosphate + ADP + H+ | cytosol | 2.7.1.165, 2.7.1.31 | CLOINNGCF_964250005_17335 | -
Homoserine dehydrogenase  NADH   irreversible | L-Aspartate 4-semialdehyde + H+ + NADH → L-Homoserine + NAD+ | cytosol | 1.1.1.3 | CLOINNGCF_964250005_13970 | -
Phosphoglycerate dehydrogenase | 3-Phospho-D-glycerate + NAD+ → 3-Phosphohydroxypyruvate + H+ + NADH | cytosol | 1.1.1.95 | CLOINNGCF_964250005_03290 or CLOINNGCF_964250005_03340 or CLOINNGCF_964250005_05375 or CLOINNGCF_964250005_06820 or CLOINNGCF_964250005_10005 or CLOINNGCF_964250005_15585 or CLOINNGCF_964250005_19015 | -
Phosphoserine transaminase | 3-Phosphohydroxypyruvate + L-Glutamate → 2-Oxoglutarate + O-Phospho-L-serine | cytosol | 2.6.1.52 | CLOINNGCF_964250005_06815 | -
Phosphoserine phosphatase (L-serine) | H2O + O-Phospho-L-serine → Phosphate + L-Serine | cytosol | 3.1.3.3 | CLOINNGCF_964250005_20795 | -
Glycine hydroxymethyltransferase, reversible | L-Serine + 5,6,7,8-Tetrahydrofolate ⇌ Glycine + H2O + 5,10-Methylenetetrahydrofolate | cytosol | 2.1.2.1 | CLOINNGCF_964250005_03085 | -
L-serine deaminase | L-Serine → Ammonium + Pyruvate | cytosol | 4.3.1.15, 4.3.1.17, 4.3.1.19 | CLOINNGCF_964250005_11630 or CLOINNGCF_964250005_12795 or CLOINNGCF_964250005_13860 | -

Subsystem: Glycine and Serine Metabolism